One subsystem of 1348662.3 (emmamglass/PATHGENN), a genome-scale metabolic model of Corynebacterium argentoratense DSM 44202: 6 reactions and 6 genes.
The model file names no subsystems; reactions are grouped by the subsystem or pathway that their identifiers have in BiGG, VMH, KEGG or MetaCyc, so a group may be only a fragment of its pathway.
Identifiers like thc:TCCBUS3UF1_12920 are KEGG genes, often of other species, which seem to stand in for this genome's matching genes.

reaction | equation | compartment | EC | gene rule | PMID
2-Hydroxy-4-oxobutane-1,2,4-tricarboxylate 2,3-hydro-lyase | 4-Carboxy-4-hydroxy-2-oxoadipate <=> 4-Oxalomesaconate + H2O | cytosol | 4.2.1.83 | thc:TCCBUS3UF1_12920 or sacs:SUSAZ_05460 | -
(S)-3-Hydroxybutanoyl-CoA:NADP+ oxidoreductase | NADPH + H+ + Acetoacetyl-CoA <=> NADP + (S)-3-Hydroxybutyryl-CoA | cytosol | 1.1.1.157 | caz:CARG_06505 | -
4-Carboxymethylbut-3-en-4-olide enol-lactonohydrolase | 3-oxoadipate-enol-lactone + H2O <=> 3-Oxoadipate + H+ | cytosol | 3.1.1.24 | jaj:EKL02_01625 | -
3-hydroxypimeloyl-CoA:NAD+ oxidoreductase | 3-Hydroxypimelyl-CoA + NAD <=> 3-Ketopimelyl-CoA + NADH + H+ | cytosol | 1.1.1.259 | cbw:RR42_s3042 | -
Catechol:oxygen 2,3-oxidoreductase(decyclizing) | O2 + Catechol => 2-Hydroxymuconic semialdehyde + H+ | cytosol | 1.13.11.2 | caz:CARG_02950 | -
2,3-dihydroxybenzenesulfonate 2,3-dioxygenase | 3-Sulfocatechol + H2O + O2 => 2-Hydroxymuconate + 2 H+ + Sulfite | cytosol | 1.13.11.2 | caz:CARG_02950 | -

Genes: thc:TCCBUS3UF1_12920, sacs:SUSAZ_05460, caz:CARG_06505, jaj:EKL02_01625, cbw:RR42_s3042, caz:CARG_02950

Subsystem: Benzoate degradation